L-aspartate degradation III (anaerobic) in Roseicyclus elongatus
Subsystem of Roseibacterium-elongatum (paromita98/RECONSTRUCTION-OF-GENOME-SCALE-METABOLIC-MODEL), a genome-scale metabolic model of Roseicyclus elongatus. It holds 4 reactions and 2 genes.

1. L-Glutamate:ammonia ligase (ADP-forming), EC 6.3.1.2
   NH3 + ATP + L-Glutamate => Phosphate + H+ + ADP + L-Glutamine  (cytosol)
   Genes: NZ_CP004372_1_3327982_3329277
   KEGG R00253; MetaNetX MNXR100024

2. L-Aspartate ammonia-lyase, EC 4.3.1.1
   L-Aspartate => NH3 + Fumarate  (cytosol)
   Genes: NZ_CP004372_1_2637787_2636396
   KEGG R00490; MetaNetX MNXR96099

3. glutamine synthetase, putative, EC 6.3.1.2
   NH3 + ATP + Undecaprenyl-diphospho-N-acetylmuramoyl-(N-acetylglucosamine)-L-alanyl-D-glutamyl-L-lysyl-D-alanyl-D-alanine => Phosphate + H+ + ADP + Undecaprenyl-diphospho-N-acetylmuramoyl-(N-acetylglucosamine)-L-alanyl-D-glutaminyl-L-lysyl-D-alanyl-D-alanine  (cytosol)
   Genes: NZ_CP004372_1_3327982_3329277

4. glutamine synthetase, putative, EC 6.3.1.2
   NH3 + ATP + Undecaprenyl-diphospho-N-acetylmuramoyl--N-acetylglucosamine-L-ala-D-glu-meso-2-6-diaminopimeloyl-D-ala-D-ala => Phosphate + H+ + ADP + Undecaprenyl-diphospho-N-acetylmuramoyl-(N-acetylglucosamine)-L-alanyl-D-glutaminyl-meso-2,6-diaminopimeloyl-D-alanyl-D-alanine  (cytosol)
   Genes: NZ_CP004372_1_3327982_3329277

Genes: NZ_CP004372_1_3327982_3329277, NZ_CP004372_1_2637787_2636396